AGORA2 Actinomyces meyeri DSM 20733, a genome-scale metabolic model of Actinomyces meyeri DSM 20733: subsystems with one or two reactions

- crotonoyl-CoA(4-) + proton + Nicotinamide adenine dinucleotide - reduced <-> Butanoyl-CoA + Nicotinamide adenine dinucleotide in the cytosol. acyl-CoA dehydrogenase (butanoyl-CoA) (EC 1.3.8.1), encoded by BLT68_RS06885.
- (R)-Acetoin + Coenzyme A + Nicotinamide adenine dinucleotide <-> Acetaldehyde + Acetyl-CoA + proton + Nicotinamide adenine dinucleotide - reduced in the cytosol. acetoin dehydrogenase complex (EC 2.3.1.190), encoded by unknown gene and BLT68_RS07330 and unknown gene and BLT68_RS07330.
Subsystem: Butanoate metabolism

- L-cysteinylglycine + Water -> L-cysteine + Glycine in the cytosol. Alanyl Aminopeptidase (Cys-Gly) (EC 3.4.11.1, 3.4.11.2, 3.4.11.23, 3.4.13.-, 3.4.13.18), encoded by (BLT68_RS02245 or BLT68_RS05925) or BLT68_RS02460 or (BLT68_RS01755 or BLT68_RS01010).
- L-cysteinylglycine + L-glutamate -> Reduced glutathione + Water in the cytosol. Gamma-glutamyltransferase (EC 2.3.2.2), no gene assigned.
Subsystem: Glutathione metabolism

- L-aspartate + proton -> beta-alanine + Carbon dioxide in the cytosol. Aspartate 1-Decarboxylase (EC 4.1.1.11, 4.1.1.15), encoded by BLT68_RS06215.
Subsystem: Beta-alanine metabolism

- Holocarboxylase (biotin covalent bound to Lys residue of apoC) + ATP + Bicarbonate -> ADP + Carboxybiotin-carboxyl-carrier protein + proton + hydrogenphosphate in the cytosol. biotin-carboxyl-carrier-protein:carbon-dioxide ligase (ADP-forming), encoded by unknown gene and BLT68_RS02635 and unknown gene and BLT68_RS02635.
Subsystem: Biotin metabolism

- dTTP + D-Glucose 1-phosphate + proton -> dTDP-glucose(2-) + Diphosphate in the cytosol. Glucose-1-Phosphate Thymidylyltransferase (EC 2.7.7.24), encoded by BLT68_RS07690.
- dTDP-glucose(2-) -> dTDP-4-dehydro-6-deoxy-alpha-D-glucose(2-) + Water in the cytosol. DTDPglucose 4, 6-Dehydratase (EC 4.2.1.46), encoded by BLT68_RS04095.
Subsystem: Nucleotide sugar metabolism

- L-Glutamyl-tRNA(Glu) + proton + Nicotinamide adenine dinucleotide phosphate - reduced -> L-Glutamate 1-semialdehyde + Nicotinamide adenine dinucleotide phosphate + tRNA (Glu) in the cytosol. glutamyl-tRNA reductase (EC 1.2.1.70), encoded by BLT68_RS08625.
- ATP + L-glutamate + tRNA (Glu) -> AMP + L-Glutamyl-tRNA(Glu) + Diphosphate in the cytosol. Glutamyl-tRNA synthetase (EC 6.1.1.17), encoded by BLT68_RS03450.
Subsystem: tRNA Charging

- GTP + Water -> 7,8-dihydroneopterin 3-triphosphate(4-) + Formate + proton in the cytosol. GTP Cyclohydrolase I (EC 3.5.4.16), encoded by BLT68_RS04775.
Subsystem: Tetrahydrobiopterin metabolism

- Isopentenyl diphosphate <-> Dimethylallyl diphosphate in the cytosol. Isopentenyl-Diphosphate D-Isomerase (EC 5.3.3.2), encoded by BLT68_RS08230.
Subsystem: Squalene and cholesterol synthesis

- Orotate + 5-Phospho-alpha-D-ribose 1-diphosphate -> Orotidine 5-phosphate + Diphosphate in the cytosol. Orotidine-5-phosphate pyrophosphate phosphoribosyltransferase (EC 2.4.2.10), encoded by BLT68_RS06335.
- alpha-D-Ribose 5-phosphate + uracil <-> Water + Pseudouridine 5-phosphate in the cytosol. yUMP synthetase (EC 4.2.1.70), encoded by (BLT68_RS05880 and BLT68_RS00555) or unknown genes and BLT68_RS01710 and BLT68_RS00810 and unknown gene).
Subsystem: Pyrimidine synthesis

- 2-phosphonatoglycolate(3-) + Water -> glycolate + hydrogenphosphate in the cytosol. Phosphoglycolate Phosphatase (EC 3.1.3.18), encoded by BLT68_RS02000.
Subsystem: Glyoxylate and dicarboxylate metabolism

- Water + Diphosphate -> proton + 2 hydrogenphosphate in the cytosol. Inorganic Diphosphatase (EC 3.6.1.1), encoded by BLT68_RS04740.
Subsystem: Oxidative phosphorylation

- ATP + Lipoate <-> lipoyl-AMP(1-) + Diphosphate in the cytosol. RE1944 (EC 2.3.1.65), encoded by BLT68_RS03515.
Subsystem: Lipoate metabolism

- 2 proton + 2 superoxide -> Hydrogen peroxide + O2 in the cytosol. Superoxide Dismutase (EC 1.15.1.1), encoded by BLT68_RS04390.
- Hydrogen peroxide + Reduced thioredoxin -> 2 Water + Oxidized thioredoxin in the cytosol. hydrogen peroxide reductase (thioredoxin) (EC 1.11.1.7), encoded by BLT68_RS06765.
Subsystem: ROS detoxification

- Water + Sucrose -> D-Fructose + D-glucose in the cytosol. sucrose hydrolyzing enzyme (EC 3.2.1.26), encoded by BLT68_RS04990.
Subsystem: Plant polysaccharide degradation

- dTDP-4-dehydro-6-deoxy-L-mannose(2-) + proton + Nicotinamide adenine dinucleotide phosphate - reduced <-> dTDP-L-rhamnose + Nicotinamide adenine dinucleotide phosphate in the cytosol. dTDP-4-dehydrorhamnose reductase, reversible (EC 1.1.1.133), encoded by BLT68_RS07685.
Subsystem: Lipopolysaccharide biosynthesis

- Water + Peptide-L-methionine + Oxidized thioredoxin <-> Peptide-L-methionine (R)-S-oxide + Reduced thioredoxin in the cytosol. Peptide-methionine thioredoxin-disulfide S-oxidoreductase, encoded by BLT68_RS06645.
Subsystem: Others

- proton + Nicotinamide adenine dinucleotide phosphate - reduced + Oxidized thioredoxin <-> Nicotinamide adenine dinucleotide phosphate + Reduced thioredoxin in the cytosol. Thioredoxin reductase (EC 1.8.1.9), encoded by BLT68_RS08695.
Subsystem: Sulfur metabolism

- ATP + D-glycerate -> 3-Phospho-D-glycerate + ADP + proton in the cytosol. ATP:(R)-Glycerate 3-Phosphotransferase Ec:2.7.1.31, encoded by BLT68_RS02535.
Subsystem: Unassigned